One subsystem of blankName (saracardoso/Metabolic_Models), a genome-scale metabolic model of Homo sapiens: 10 reactions and 3 genes.

1. 3- (4-Hydroxyphenyl-)Lactate Formation
   4-hydroxyphenylpyruvate + H+ + NADH -> NAD+ + 4-hydroxyphenyllactate  (mitochondria)
   Evidence: PMID 11583838, 12232327 Closed in the default model.

2. 4-Hydroxycinnamate Formation
   4-hydroxyphenyllactate -> H2O + 4-coumarate  (mitochondria)
   Evidence: PMID 11583838, 12232327 Closed in the default model.

3. P-Coumaroyl Coenzyme A Formation, EC 6.2.1.12
   ATP + CoA + 4-coumarate -> AMP + PPi + 4-coumaroyl-CoA  (mitochondria)
   Evidence: PMID 11583838, 12232327 Closed in the default model.

4. 4-Hydroxybenzoyl Coenzyme A Formation
   CoA + H2O + NAD+ + 4-coumaroyl-CoA -> acetyl-CoA + H+ + NADH + 4-hydroxybenzoyl-CoA  (mitochondria)
   Evidence: PMID 11583838, 12232327 Closed in the default model.

5. 4-Hydroxybenzoate Formation
   H2O + 4-hydroxybenzoyl-CoA -> 4-hydroxybenzoate + CoA + H+  (mitochondria)
   Evidence: PMID 11583838, 12232327 Closed in the default model.

6. Hydroxylation of 3-Decaprenyl-4-Hydroxybenzoate (NADH)
   3-decaprenyl-4-hydroxybenzoate + H+ + NADH + O2 -> 3,4-dihydroxy-5-all-trans-decaprenylbenzoate + H2O + NAD+  (mitochondria)
   Evidence: PMID 11051212

7. Ubiquinone Biosynthesis Monooxgenase Coq6
   2-methoxy-6-(all-trans-decaprenyl)phenol + O2 -> H2O + 2-Decaprenyl-6-Methoxy-1,4-Benzoquinone  (mitochondria)
   Genes: COQ6
   Evidence: PMID 11051212, 1965190, 7380842

8. Ubiquinone Biosynthesis Methyltransferase Coq5
   SAM + 2-Decaprenyl-6-Methoxy-1,4-Benzoquinone -> H+ + SAH + 2-Decaprenyl-6-Methoxy-3-Methyl-1,4-Benzoquinone  (mitochondria)
   Evidence: PMID 10777520, 1965190, 7380842

9. Ubiquinone Biosynthesis Coq7, EC 3.1.1.1
   H+ + NADPH + O2 + 2-Decaprenyl-6-Methoxy-3-Methyl-1,4-Benzoquinone -> H2O + NADP+ + 2-Decaprenyl-5-Hydroxy-6-Methoxy-3-Methyl-1,4-Benzoquinone  (mitochondria)
   Genes: COQ7
   Evidence: PMID 11051212, 1965190, 7380842

10. Methyltransferase Coq3
   SAM + 2-Decaprenyl-5-Hydroxy-6-Methoxy-3-Methyl-1,4-Benzoquinone -> H+ + SAH + ubiquinone  (mitochondria)
   Genes: COQ3
   Evidence: PMID 10777520, 11051212, 1965190, 7380842

Genes: COQ3, COQ6, COQ7

Subsystem: Ubiquinone synthesis